Arginine and proline metabolism in Caldithrix abyssi DSM 13497
Subsystem of KBase model GCF_001886815.1, a genome-scale metabolic model of Caldithrix abyssi DSM 13497. It holds 16 reactions and 15 genes.
The model file names no subsystems; reactions are grouped by the subsystem or pathway that their identifiers have in BiGG, VMH, KEGG or MetaCyc, so a group may be only a fragment of its pathway.

1. Proline dehydrogenase (rxn09188_c0), EC 1.5.99.8
   FAD + L-Proline <=> FADH2 + 1-Pyrroline-5-carboxylate  (cytosol)
   Genes: Cabys_RS02730

2. L-Proline:NADP+ 5-oxidoreductase (rxn00931_c0), EC 1.5.1.2
   NADP + L-Proline <=> NADPH + 2 H+ + 1-Pyrroline-5-carboxylate  (cytosol)
   Genes: Cabys_RS08110

3. L-Proline:NAD+ 5-oxidoreductase (rxn00929_c0), EC 1.5.1.2
   NAD + L-Proline <=> NADH + 2 H+ + 1-Pyrroline-5-carboxylate  (cytosol)
   Genes: Cabys_RS08110

4. N2-Acetyl-L-ornithine:2-oxoglutarate aminotransferase (rxn01637_c0), EC 2.6.1.11
   2-Oxoglutarate + N-Acetylornithine <=> L-Glutamate + 2-Acetamido-5-oxopentanoate  (cytosol)
   Genes: Cabys_RS14710 and Cabys_RS11220

5. L-Ornithine:2-oxo-acid aminotransferase (rxn00467_c0), EC 2.6.1.13
   2-Oxoglutarate + Ornithine <=> L-Glutamate + L-Glutamate5-semialdehyde  (cytosol)
   Genes: Cabys_RS15530

6. L-Glutamate 5-semialdehyde:NAD+ oxidoreductase (rxn00183_c0), EC 1.2.1.88, 1.5.1.12
   H2O + NAD + L-Glutamate5-semialdehyde <=> NADH + L-Glutamate + 2 H+  (cytosol)
   Genes: Cabys_RS13365

7. L-glutamate 5-semialdehyde dehydratase (spontaneous) (rxn02374_c0)
   L-Glutamate5-semialdehyde => H2O + H+ + 1-Pyrroline-5-carboxylate  (cytosol)

8. ATP:N-acetyl-L-glutamate 5-phosphotransferase (rxn01917_c0), EC 2.7.2.8
   ATP + N-Acetyl-L-glutamate <=> ADP + n-acetylglutamyl-phosphate  (cytosol)
   Genes: Cabys_RS14705 and Cabys_RS08085

9. N-acetyl-L-glutamate-5-semialdehyde:NADP+ 5-oxidoreductase (phosphrylating) (rxn02465_c0), EC 1.2.1.38
   NADPH + H+ + n-acetylglutamyl-phosphate => NADP + Phosphate + 2-Acetamido-5-oxopentanoate  (cytosol)
   Genes: Cabys_RS14695 and Cabys_RS08080

10. N2-Acetyl-L-ornithine amidohydrolase (rxn00469_c0), EC 3.5.1.14, 3.5.1.16
   H2O + N-Acetylornithine <=> Acetate + Ornithine  (cytosol)
   Genes: Cabys_RS08090

11. Carbamoyl-phosphate:L-ornithine carbamoyltransferase (rxn01019_c0), EC 2.1.3.3
   Ornithine + Carbamoylphosphate => Phosphate + H+ + Citrulline  (cytosol)
   Genes: Cabys_RS13810 and Cabys_RS09875

12. L-ornithine carboxy-lyase (putrescine-forming) (rxn00470_c0), EC 4.1.1.17
   Ornithine + H+ => CO2 + Putrescine  (cytosol)

13. trans-4-Hydroxy-L-proline:(acceptor) oxidoreductase (rxn02359_c0), EC 1.5.-.-
   FAD + trans-4-Hydroxy-L-proline <=> FADH2 + 3-Hydroxy-L-1-pyrroline-5-carboxylate  (cytosol)
   Genes: Cabys_RS02730

14. Agmatine amidinohydrolase (rxn00858_c0), EC 3.5.3.11
   H2O + Agmatine => Urea + Putrescine  (cytosol)
   Genes: Cabys_RS05765

15. 4-Aminobutyraldehyde:NAD+ oxidoreductase (rxn01459_c0), EC 1.2.1.3
   H2O + NADP + 4-Aminobutanal => NADPH + 2 H+ + GABA  (cytosol)
   Genes: Cabys_RS07885

16. 4-aminobutanal:NAD+ 1-oxidoreductase (rxn01851_c0), EC 1.2.1.-, 1.2.1.19, 1.2.1.3
   H2O + NAD + 4-Aminobutanal => NADH + 2 H+ + GABA  (cytosol)
   Genes: Cabys_RS07885

Genes: Cabys_RS02730, Cabys_RS14710, Cabys_RS11220, Cabys_RS14705, Cabys_RS08085, Cabys_RS08110, Cabys_RS08090, Cabys_RS05765, Cabys_RS07885, Cabys_RS15530, Cabys_RS14695, Cabys_RS08080, Cabys_RS13365, Cabys_RS13810, Cabys_RS09875